Glycerolipid metabolism in Rickettsia prowazekii str. Breinl
Subsystem of Path2Models BMID000000142830, a genome-scale metabolic model of Rickettsia prowazekii str. Breinl. It holds 1 reaction and 1 gene.
The model assigns no subsystems; reactions are grouped by the KEGG pathway of their KEGG reaction, so a group may be only a fragment of its pathway. Arrows are two-way because the pipeline did not curate directions.

reaction | equation | compartment | EC | gene rule | PMID
acyl-CoA:1-acyl-sn-glycerol-3-phosphate 2-O-acyltransferase | a 1,2-diacylglycerol-3-phosphate + CoA ⇌ 1-acyl-sn-glycerol 3-phosphate + acyl-CoA | intracellular | 2.3.1.51 | H375_1410 | -